F_nucleatum_subsp_animalis (behzadk/ParaGEM): Cell Envelope Biosynthesis
Organism: an organism or community that the file does not name
109 reactions and 34 genes.
The model file names no subsystems; reactions are grouped by the subsystem or pathway that their identifiers have in BiGG, VMH, KEGG or MetaCyc, so a group may be only a fragment of its pathway.

reaction | equation | compartment | EC | gene rule | PMID
3-oxoacyl-[acyl-carrier-protein] reductase (n-C4:0) | Acetoacetyl-ACP + H+ + Nicotinamide adenine dinucleotide phosphate - reduced <-> (3R)-3-Hydroxyacyl-[acyl-carrier protein] + Nicotinamide adenine dinucleotide phosphate | cytosol | 1.1.1.100 | - | -
3-hydroxyacyl-[acyl-carrier-protein] dehydratase (n-C4:0) | (3R)-3-Hydroxyacyl-[acyl-carrier protein] -> But-2-enoyl-[acyl-carrier protein] + H2O | cytosol | 4.2.1.58 | EGQ79191_1 | -
Enoyl-[acyl-carrier-protein] reductase (NADH) (n-C4:0) | But-2-enoyl-[acyl-carrier protein] + H+ + Nicotinamide adenine dinucleotide - reduced -> Butyryl-ACP (n-C4:0ACP) + Nicotinamide adenine dinucleotide | cytosol | 2.3.1.- | EGQ79237_1 | -
3-oxoacyl-[acyl-carrier-protein] synthase (n-C6:0) | Butyryl-ACP (n-C4:0ACP) + H+ + Malonyl-[acyl-carrier protein] -> 3-Oxohexanoyl-[acyl-carrier protein] + Acyl carrier protein + CO2 | cytosol | 2.3.1.86 | EGQ79294_1 or EGQ79299_1 | -
3-oxoacyl-[acyl-carrier-protein] reductase (n-C6:0) | 3-Oxohexanoyl-[acyl-carrier protein] + H+ + Nicotinamide adenine dinucleotide phosphate - reduced <-> (R)-3-Hydroxyhexanoyl-[acyl-carrier protein] + Nicotinamide adenine dinucleotide phosphate | cytosol | 2.3.1.86 | - | -
3-hydroxyacyl-[acyl-carrier-protein] dehydratase (n-C6:0) | (R)-3-Hydroxyhexanoyl-[acyl-carrier protein] -> H2O + Trans-Hex-2-enoyl-[acyl-carrier protein] | cytosol | 4.2.1.59 | EGQ79191_1 | -
Enoyl-[acyl-carrier-protein] reductase (NADH) (n-C6:0) | H+ + Nicotinamide adenine dinucleotide - reduced + Trans-Hex-2-enoyl-[acyl-carrier protein] -> Hexanoyl-ACP (n-C6:0ACP) + Nicotinamide adenine dinucleotide | cytosol | 2.3.1.- | EGQ79237_1 | -
3-oxoacyl-[acyl-carrier-protein] synthase (n-C8:0) | H+ + Hexanoyl-ACP (n-C6:0ACP) + Malonyl-[acyl-carrier protein] -> 3-Oxooctanoyl-[acyl-carrier protein] + Acyl carrier protein + CO2 | cytosol | 2.3.1.86 | EGQ79294_1 or EGQ79299_1 | -
3-oxoacyl-[acyl-carrier-protein] reductase (n-C8:0) | 3-Oxooctanoyl-[acyl-carrier protein] + H+ + Nicotinamide adenine dinucleotide phosphate - reduced <-> (R)-3-Hydroxyoctanoyl-[acyl-carrier protein] + Nicotinamide adenine dinucleotide phosphate | cytosol | 2.3.1.86 | - | -
3-hydroxyacyl-[acyl-carrier-protein] dehydratase (n-C8:0) | (R)-3-Hydroxyoctanoyl-[acyl-carrier protein] -> H2O + Trans-Oct-2-enoyl-[acyl-carrier protein] | cytosol | 4.2.1.59 | EGQ79191_1 | -
Enoyl-[acyl-carrier-protein] reductase (NADH) (n-C8:0) | H+ + Nicotinamide adenine dinucleotide - reduced + Trans-Oct-2-enoyl-[acyl-carrier protein] -> Nicotinamide adenine dinucleotide + Octanoyl-ACP (n-C8:0ACP) | cytosol | 2.3.1.- | EGQ79237_1 | -
3-oxoacyl-[acyl-carrier-protein] synthase (n-C10:0) | H+ + Malonyl-[acyl-carrier protein] + Octanoyl-ACP (n-C8:0ACP) -> 3-Oxodecanoyl-[acyl-carrier protein] + Acyl carrier protein + CO2 | cytosol | 2.3.1.86 | EGQ79294_1 or EGQ79299_1 | -
3-oxoacyl-[acyl-carrier-protein] reductase (n-C10:0) | 3-Oxodecanoyl-[acyl-carrier protein] + H+ + Nicotinamide adenine dinucleotide phosphate - reduced <-> (R)-3-Hydroxydecanoyl-[acyl-carrier protein] + Nicotinamide adenine dinucleotide phosphate | cytosol | 2.3.1.86 | - | -
3-hydroxyacyl-[acyl-carrier-protein] dehydratase (n-C10:0) | (R)-3-Hydroxydecanoyl-[acyl-carrier protein] -> H2O + Trans-Dec-2-enoyl-[acyl-carrier protein] | cytosol | 4.2.1.59 | EGQ79191_1 | -
Enoyl-[acyl-carrier-protein] reductase (NADH) (n-C10:0) | H+ + Nicotinamide adenine dinucleotide - reduced + Trans-Dec-2-enoyl-[acyl-carrier protein] -> Decanoyl-ACP (n-C10:0ACP) + Nicotinamide adenine dinucleotide | cytosol | 2.3.1.- | EGQ79237_1 | -
3-oxoacyl-[acyl-carrier-protein] synthase (n-C12:0) | Decanoyl-ACP (n-C10:0ACP) + H+ + Malonyl-[acyl-carrier protein] -> 3-Oxododecanoyl-[acyl-carrier protein] + Acyl carrier protein + CO2 | cytosol | 2.3.1.86 | EGQ79294_1 or EGQ79299_1 | -
3-oxoacyl-[acyl-carrier-protein] reductase (n-C12:0) | 3-Oxododecanoyl-[acyl-carrier protein] + H+ + Nicotinamide adenine dinucleotide phosphate - reduced <-> (R)-3-Hydroxydodecanoyl-[acyl-carrier protein] + Nicotinamide adenine dinucleotide phosphate | cytosol | 2.3.1.86 | - | -
3-hydroxyacyl-[acyl-carrier-protein] dehydratase (n-C12:0) | (R)-3-Hydroxydodecanoyl-[acyl-carrier protein] -> H2O + Trans-Dodec-2-enoyl-[acyl-carrier protein] | cytosol | 4.2.1.59 | EGQ79191_1 | -
Enoyl-[acyl-carrier-protein] reductase (NADH) (n-C12:0) | H+ + Nicotinamide adenine dinucleotide - reduced + Trans-Dodec-2-enoyl-[acyl-carrier protein] -> Dodecanoyl-ACP (n-C12:0ACP) + Nicotinamide adenine dinucleotide | cytosol | 2.3.1.- | EGQ79237_1 | -
3-oxoacyl-[acyl-carrier-protein] synthase (n-C14:0) | Dodecanoyl-ACP (n-C12:0ACP) + H+ + Malonyl-[acyl-carrier protein] -> 3-Oxotetradecanoyl-[acyl-carrier protein] + Acyl carrier protein + CO2 | cytosol | 2.3.1.86 | EGQ79294_1 or EGQ79299_1 | -
3-oxoacyl-[acyl-carrier-protein] reductase (n-C14:0) | 3-Oxotetradecanoyl-[acyl-carrier protein] + H+ + Nicotinamide adenine dinucleotide phosphate - reduced <-> (R)-3-Hydroxytetradecanoyl-[acyl-carrier protein] + Nicotinamide adenine dinucleotide phosphate | cytosol | 2.3.1.86 | - | -
3-hydroxyacyl-[acyl-carrier-protein] dehydratase (n-C14:0) | (R)-3-Hydroxytetradecanoyl-[acyl-carrier protein] -> H2O + Trans-Tetradec-2-enoyl-[acyl-carrier protein] | cytosol | 4.2.1.59 | EGQ79191_1 | -
Enoyl-[acyl-carrier-protein] reductase (NADH) (n-C14:0) | H+ + Nicotinamide adenine dinucleotide - reduced + Trans-Tetradec-2-enoyl-[acyl-carrier protein] -> Myristoyl-ACP (n-C14:0ACP) + Nicotinamide adenine dinucleotide | cytosol | 2.3.1.- | EGQ79237_1 | -
3-oxoacyl-[acyl-carrier-protein] synthase (n-C16:0) | H+ + Malonyl-[acyl-carrier protein] + Myristoyl-ACP (n-C14:0ACP) -> 3-Oxohexadecanoyl-[acyl-carrier protein] + Acyl carrier protein + CO2 | cytosol | 2.3.1.86 | EGQ79294_1 or EGQ79299_1 | -
3-oxoacyl-[acyl-carrier-protein] reductase (n-C16:0) | 3-Oxohexadecanoyl-[acyl-carrier protein] + H+ + Nicotinamide adenine dinucleotide phosphate - reduced <-> R-3-hydroxypalmitoyl-[acyl-carrier protein] + Nicotinamide adenine dinucleotide phosphate | cytosol | 2.3.1.86 | - | -
3-hydroxyacyl-[acyl-carrier-protein] dehydratase (n-C16:0) | R-3-hydroxypalmitoyl-[acyl-carrier protein] -> H2O + Trans-Hexadec-2-enoyl-[acyl-carrier protein] | cytosol | 4.2.1.59 | EGQ79191_1 | -
Enoyl-[acyl-carrier-protein] reductase (NADH) (n-C16:0) | H+ + Nicotinamide adenine dinucleotide - reduced + Trans-Hexadec-2-enoyl-[acyl-carrier protein] -> Nicotinamide adenine dinucleotide + Palmitoyl-ACP (n-C16:0ACP) | cytosol | 1.3.1.9 | EGQ79237_1 | -
3-oxoacyl-[acyl-carrier-protein] synthase (n-C18:0) | H+ + Malonyl-[acyl-carrier protein] + Palmitoyl-ACP (n-C16:0ACP) -> 3-Oxooctadecanoyl-[acyl-carrier protein] + Acyl carrier protein + CO2 | cytosol | 2.3.1.41 | EGQ79294_1 or EGQ79299_1 | -
3-oxoacyl-[acyl-carrier-protein] reductase (n-C18:0) | 3-Oxooctadecanoyl-[acyl-carrier protein] + H+ + Nicotinamide adenine dinucleotide phosphate - reduced <-> (R)-3-Hydroxyoctadecanoyl-[acyl-carrier protein] + Nicotinamide adenine dinucleotide phosphate | cytosol | 1.1.1.100 | - | -
3-hydroxyacyl-[acyl-carrier-protein] dehydratase (n-C18:0) | (R)-3-Hydroxyoctadecanoyl-[acyl-carrier protein] -> H2O + Trans-octadec-2-enoyl-[acyl-carrier protein] | cytosol | 4.2.1.61 | EGQ79191_1 | -
Enoyl-[acyl-carrier-protein] reductase (NADH) (n-C18:0) | H+ + Nicotinamide adenine dinucleotide - reduced + Trans-octadec-2-enoyl-[acyl-carrier protein] -> Nicotinamide adenine dinucleotide + Octadecanoyl-ACP (n-C18:0ACP) | cytosol | 1.3.1.9 | EGQ79237_1 | -
Acyl-[acyl-carrier-protein] synthetase (n-C14:0) | Acyl carrier protein + ATP + Tetradecanoate (n-C14:0) -> AMP + Myristoyl-ACP (n-C14:0ACP) + Diphosphate | cytosol | 6.2.1.20 | EGQ79476_1 | -
Acyl-[acyl-carrier-protein] synthetase  (n-C14:1) | Acyl carrier protein + ATP + Tetradecenoate (n-C14:1) -> AMP + Diphosphate + Cis-tetradec-7-enoyl-[acyl-carrier protein] (n-C14:1) | cytosol | 6.2.1.20 | EGQ79476_1 | -
3-oxoacyl-[acyl-carrier-protein] synthase (n-C16:1) | H+ + Malonyl-[acyl-carrier protein] + Cis-tetradec-7-enoyl-[acyl-carrier protein] (n-C14:1) -> 3-oxo-cis-palm-9-eoyl-[acyl-carrier protein] + Acyl carrier protein + CO2 | cytosol | 2.3.1.41 | EGQ79294_1 or EGQ79299_1 | -
3-oxoacyl-[acyl-carrier-protein] reductase (n-C16:1) | 3-oxo-cis-palm-9-eoyl-[acyl-carrier protein] + H+ + Nicotinamide adenine dinucleotide phosphate - reduced -> (R)-3-hydroxy-cis-palm-9-eoyl-[acyl-carrier protein] + Nicotinamide adenine dinucleotide phosphate | cytosol | 1.1.1.100 | - | -
3-hydroxyacyl-[acyl-carrier-protein] dehydratase (n-C16:1) | (R)-3-hydroxy-cis-palm-9-eoyl-[acyl-carrier protein] -> H2O + Trans-3-cis-9-palmitoleoyl-[acyl-carrier protein] | cytosol | 4.2.1.61 | EGQ79191_1 | -
Enoyl-[acyl-carrier-protein] reductase (NADH) (n-C16:1) | H+ + Nicotinamide adenine dinucleotide - reduced + Trans-3-cis-9-palmitoleoyl-[acyl-carrier protein] -> Cis-hexadec-9-enoyl-[acyl-carrier protein] (n-C16:1) + Nicotinamide adenine dinucleotide | cytosol | 1.3.1.9 | EGQ79237_1 | -
3-oxoacyl-[acyl-carrier-protein] synthase (n-C18:1) | H+ + Cis-hexadec-9-enoyl-[acyl-carrier protein] (n-C16:1) + Malonyl-[acyl-carrier protein] -> 3-oxo-cis-vacc-11-enoyl-[acyl-carrier protein] + Acyl carrier protein + CO2 | cytosol | 2.3.1.179 | EGQ79294_1 or EGQ79299_1 | -
3-oxoacyl-[acyl-carrier-protein] reductase (n-C18:1) | 3-oxo-cis-vacc-11-enoyl-[acyl-carrier protein] + H+ + Nicotinamide adenine dinucleotide phosphate - reduced -> (R)-3-hydroxy-cis-vacc-11-enoyl-[acyl-carrier protein] + Nicotinamide adenine dinucleotide phosphate | cytosol | 1.1.1.100 | - | -
3-hydroxyacyl-[acyl-carrier-protein] dehydratase (n-C18:1) | (R)-3-hydroxy-cis-vacc-11-enoyl-[acyl-carrier protein] -> H2O + Trans-3-cis-11-vacceoyl-[acyl-carrier protein] | cytosol | 4.2.1.61 | EGQ79191_1 | -
Enoyl-[acyl-carrier-protein] reductase (NADH) (n-C18:1) | H+ + Nicotinamide adenine dinucleotide - reduced + Trans-3-cis-11-vacceoyl-[acyl-carrier protein] -> Nicotinamide adenine dinucleotide + Cis-octadec-11-enoyl-[acyl-carrier protein] (n-C18:1) | cytosol | 1.3.1.9 | EGQ79237_1 | -
Acyl-[acyl-carrier-protein] synthetase  (n-C16:0) | Acyl carrier protein + ATP + Hexadecanoate (n-C16:0) -> AMP + Palmitoyl-ACP (n-C16:0ACP) + Diphosphate | cytosol | 6.2.1.20 | EGQ79476_1 | -
Acyl-[acyl-carrier-protein] synthetase  (n-C16:1) | Acyl carrier protein + ATP + Hexadecenoate (n-C16:1) -> AMP + Cis-hexadec-9-enoyl-[acyl-carrier protein] (n-C16:1) + Diphosphate | cytosol | - | EGQ79476_1 | -
Acyl-[acyl-carrier-protein] synthetase  (n-C18:1) | Acyl carrier protein + ATP + Octadecenoate (n-C18:1) -> AMP + Cis-octadec-11-enoyl-[acyl-carrier protein] (n-C18:1) + Diphosphate | cytosol | - | EGQ79476_1 | -
Acyl-[acyl-carrier-protein] synthetase  (n-C18:0) | Acyl carrier protein + ATP + Octadecanoate (n-C18:0) -> AMP + Octadecanoyl-ACP (n-C18:0ACP) + Diphosphate | cytosol | 6.2.1.20 | EGQ79476_1 | -
Acyl-[acyl-carrier-protein] synthetase  (n-C12:0) | Acyl carrier protein + ATP + Dodecanoate (n-C12:0) -> AMP + Dodecanoyl-ACP (n-C12:0ACP) + Diphosphate | cytosol | 6.2.1. | EGQ79476_1 | -
Acyl-[acyl-carrier-protein] synthetase  (n-C10:0) | Acyl carrier protein + ATP + Decanoate (n-C10:0) -> AMP + Decanoyl-ACP (n-C10:0ACP) + Diphosphate | cytosol | 6.2.1.20 | EGQ79476_1 | -
Acyl-[acyl-carrier-protein] synthetase  (n-C8:0) | Acyl carrier protein + ATP + Octanoate (n-C8:0) -> AMP + Octanoyl-ACP (n-C8:0ACP) + Diphosphate | cytosol | 6.2.1. | EGQ79476_1 | -
Fatty-acyl-ACP hydrolase | H2O + Octanoyl-ACP (n-C8:0ACP) -> Acyl carrier protein + H+ + Octanoate (n-C8:0) | cytosol | 3.1.2.21 | - | -
Trans-2-decenoyl-ACP isomerase | Trans-Dec-2-enoyl-[acyl-carrier protein] <-> Cis-dec-3-enoyl-[acyl-carrier protein] (n-C10:1) | cytosol | - | EGQ79191_1 | -
3-oxoacyl-[acyl-carrier-protein] synthase (n-C12:1) | Cis-dec-3-enoyl-[acyl-carrier protein] (n-C10:1) + H+ + Malonyl-[acyl-carrier protein] -> 3-oxo-cis-dodec-5-enoyl-[acyl-carrier protein] + Acyl carrier protein + CO2 | cytosol | 2.3.1.41 | EGQ79294_1 or EGQ79299_1 | -
3-oxoacyl-[acyl-carrier-protein] reductase (n-C12:1) | 3-oxo-cis-dodec-5-enoyl-[acyl-carrier protein] + H+ + Nicotinamide adenine dinucleotide phosphate - reduced -> (R)-3-hydroxy-cis-dodec-5-enoyl-[acyl-carrier protein] + Nicotinamide adenine dinucleotide phosphate | cytosol | 1.1.1.100 | - | -
3-hydroxyacyl-[acyl-carrier-protein] dehydratase (n-C12:1) | (R)-3-hydroxy-cis-dodec-5-enoyl-[acyl-carrier protein] -> H2O + Trans-3-cis-5-dodecenoyl-[acyl-carrier protein] | cytosol | 4.2.1.61 | EGQ79191_1 | -
Enoyl-[acyl-carrier-protein] reductase (NADH) (n-C12:1) | H+ + Nicotinamide adenine dinucleotide - reduced + Trans-3-cis-5-dodecenoyl-[acyl-carrier protein] -> Cis-dodec-5-enoyl-[acyl-carrier protein] (n-C12:1) + Nicotinamide adenine dinucleotide | cytosol | 1.3.1.9 | EGQ79237_1 | -
3-oxoacyl-[acyl-carrier-protein] synthase (n-C14:1) | Cis-dodec-5-enoyl-[acyl-carrier protein] (n-C12:1) + H+ + Malonyl-[acyl-carrier protein] -> 3-oxo-cis-myristol-7-eoyl-[acyl-carrier protein] + Acyl carrier protein + CO2 | cytosol | 2.3.1.41 | EGQ79294_1 or EGQ79299_1 | -
3-oxoacyl-[acyl-carrier-protein] reductase (n-C14:1) | 3-oxo-cis-myristol-7-eoyl-[acyl-carrier protein] + H+ + Nicotinamide adenine dinucleotide phosphate - reduced -> (R)-3-hydroxy-cis-myristol-7-eoyl-[acyl-carrier protein] + Nicotinamide adenine dinucleotide phosphate | cytosol | 1.1.1.100 | - | -
3-hydroxyacyl-[acyl-carrier-protein] dehydratase (n-C14:1) | (R)-3-hydroxy-cis-myristol-7-eoyl-[acyl-carrier protein] -> H2O + Trans-3-cis-7-myristoleoyl-[acyl-carrier protein] | cytosol | 4.2.1.61 | EGQ79191_1 | -
Enoyl-[acyl-carrier-protein] reductase (NADH) (n-C14:1) | H+ + Nicotinamide adenine dinucleotide - reduced + Trans-3-cis-7-myristoleoyl-[acyl-carrier protein] -> Nicotinamide adenine dinucleotide + Cis-tetradec-7-enoyl-[acyl-carrier protein] (n-C14:1) | cytosol | 1.3.1.9 | EGQ79237_1 | -
D-alanine-D-alanine ligase (reversible) | 2 D-Alanine + ATP <-> ADP + D-Alanyl-D-alanine + H+ + Phosphate | cytosol | 6.3.2.4 | EGQ80594_1 | -
UDP-N-acetylmuramoyl-L-alanyl-D-glutamyl-meso-2,6-diaminopimeloyl-D-alanyl-D-alanine synthetase | D-Alanyl-D-alanine + ATP + UDP-N-acetylmuramoyl-L-alanyl-D-gamma-glutamyl-meso-2,6-diaminopimelate -> ADP + H+ + Phosphate + UDP-N-acetylmuramoyl-L-alanyl-D-glutamyl-meso-2,6-diaminopimeloyl-D-alanyl-D-alanine | cytosol | 6.3.2.10 | EGQ80600_1 | -
Phospho-N-acetylmuramoyl-pentapeptide-transferase (meso-2,6-diaminopimelate) | Undecaprenyl phosphate + UDP-N-acetylmuramoyl-L-alanyl-D-glutamyl-meso-2,6-diaminopimeloyl-D-alanyl-D-alanine -> Undecaprenyl-diphospho-N-acetylmuramoyl-L-alanyl-D-glutamyl-meso-2,6-diaminopimeloyl-D-alanyl-D-alanine + UMP | cytosol | 2.7.8.13 | EGQ80599_1 | -
UDP-N-acetylglucosamine-N-acetylmuramyl-(pentapeptide)pyrophosphoryl-undecaprenol N-acetylglucosamine transferase | UDP-N-acetyl-D-glucosamine + Undecaprenyl-diphospho-N-acetylmuramoyl-L-alanyl-D-glutamyl-meso-2,6-diaminopimeloyl-D-alanyl-D-alanine -> H+ + Undecaprenyl-diphospho-N-acetylmuramoyl-(N-acetylglucosamine)-L-ala-D-glu-meso-2,6-diaminopimeloyl-D-ala-D-ala + UDP | cytosol | 2.4.1.227 | EGQ80597_1 | -
Ethanolamine ammonia-lyase | Ethanolamine -> Acetaldehyde + Ammonium | cytosol | 4.3.1.7 | EGQ79893_1 and EGQ79894_1 | -
Fatty-acid-CoA thioesterase (decanoate) | Decanoyl-CoA (n-C10:0CoA) + H2O -> Coenzyme A + Decanoate (n-C10:0) + H+ | cytosol | 3.1.2.2 | - | -
Fatty-acid-CoA ligase (dodecanoate transport via vectoral Co-A coupling) | ATP [cytosol] + Coenzyme A [cytosol] + Dodecanoate (n-C12:0) [periplasm] + H+ [periplasm] -> AMP [cytosol] + Dodecanoyl-CoA (n-C12:0CoA) [cytosol] + H+ [cytosol] + Diphosphate [cytosol] | several | - | EGQ80171_1 | -
Fatty-acid-CoA ligase (tetradecanoate transport via vectoral Co-A coupling) | ATP [cytosol] + Coenzyme A [cytosol] + H+ [periplasm] + Tetradecanoate (n-C14:0) [periplasm] -> AMP [cytosol] + H+ [cytosol] + Diphosphate [cytosol] + Tetradecanoyl-CoA (n-C14:0CoA) [cytosol] | several | - | EGQ80171_1 | -
Fatty-acid-CoA ligase (tetradecenoate transport via vectoral Co-A coupling) | ATP [cytosol] + Coenzyme A [cytosol] + H+ [periplasm] + Tetradecenoate (n-C14:1) [periplasm] -> AMP [cytosol] + H+ [cytosol] + Diphosphate [cytosol] + Tetradecenoyl-CoA (n-C14:1CoA) [cytosol] | several | - | EGQ80171_1 | -
Fatty-acid-CoA thioesterase (tetradecenoate) | H2O + Tetradecenoyl-CoA (n-C14:1CoA) -> Coenzyme A + H+ + Tetradecenoate (n-C14:1) | cytosol | - | - | -
Fatty-acid-CoA ligase (hexadecanoate transport via vectoral Co-A coupling) | ATP [cytosol] + Coenzyme A [cytosol] + H+ [periplasm] + Hexadecanoate (n-C16:0) [periplasm] -> AMP [cytosol] + H+ [cytosol] + Palmitoyl-CoA (n-C16:0CoA) [cytosol] + Diphosphate [cytosol] | several | - | EGQ80171_1 | -
Fatty-acid-CoA thioesterase (hexadecanoate) | H2O + Palmitoyl-CoA (n-C16:0CoA) -> Coenzyme A + H+ + Hexadecanoate (n-C16:0) | cytosol | 3.1.2.22 | - | -
Fatty-acid-CoA ligase (hexadecenoate transport via vectoral Co-A coupling) | ATP [cytosol] + Coenzyme A [cytosol] + H+ [periplasm] + Hexadecenoate (n-C16:1) [periplasm] -> AMP [cytosol] + H+ [cytosol] + Hexadecenoyl-CoA (n-C16:1CoA) [cytosol] + Diphosphate [cytosol] | several | - | EGQ80171_1 | -
Fatty-acid-CoA ligase (octadecanoate transport via vectoral Co-A coupling) | ATP [cytosol] + Coenzyme A [cytosol] + H+ [periplasm] + Octadecanoate (n-C18:0) [periplasm] -> AMP [cytosol] + H+ [cytosol] + Diphosphate [cytosol] + Stearoyl-CoA (n-C18:0CoA) [cytosol] | several | - | EGQ80171_1 | -
Fatty-acid-CoA ligase (octadecenoate transport via vectoral Co-A coupling) | ATP [cytosol] + Coenzyme A [cytosol] + H+ [periplasm] + Octadecenoate (n-C18:1) [periplasm] -> AMP [cytosol] + H+ [cytosol] + Octadecenoyl-CoA (n-C18:1CoA) [cytosol] + Diphosphate [cytosol] | several | - | EGQ80171_1 | -
Fatty-acid-CoA ligase (hexanoate transport via vectoral Co-A coupling) | ATP [cytosol] + Coenzyme A [cytosol] + H+ [periplasm] + Hexanoate (n-C6:0) [periplasm] -> AMP [cytosol] + H+ [cytosol] + Hexanoyl-CoA (n-C6:0CoA) [cytosol] + Diphosphate [cytosol] | several | - | EGQ80171_1 | -
Fatty-acid-CoA thioesterase (hexanoate) | H2O + Hexanoyl-CoA (n-C6:0CoA) -> Coenzyme A + H+ + Hexanoate (n-C6:0) | cytosol | - | - | -
Glucosamine-1-phosphate N-acetyltransferase | Acetyl-CoA + D-Glucosamine 1-phosphate -> N-Acetyl-D-glucosamine 1-phosphate + Coenzyme A + H+ | cytosol | 2.3.1.157 | EGQ80047_1 or EGQ80318_1 | -
UDP-N-acetylglucosamine diphosphorylase | N-Acetyl-D-glucosamine 1-phosphate + H+ + UTP -> Diphosphate + UDP-N-acetyl-D-glucosamine | cytosol | 2.7.7.23 | EGQ80047_1 or EGQ80318_1 | -
UDP-N-acetylglucosamine 1-carboxyvinyltransferase | Phosphoenolpyruvate + UDP-N-acetyl-D-glucosamine -> Phosphate + UDP-N-acetyl-3-O-(1-carboxyvinyl)-D-glucosamine | cytosol | 2.5.1.7 | EGQ80383_1 | -
UDP-N-acetylenolpyruvoylglucosamine reductase | H+ + Nicotinamide adenine dinucleotide phosphate - reduced + UDP-N-acetyl-3-O-(1-carboxyvinyl)-D-glucosamine -> Nicotinamide adenine dinucleotide phosphate + UDP-N-acetylmuramate | cytosol | 1.3.1.98 | EGQ80595_1 | -
UDP-N-acetylmuramoyl-L-alanine synthetase | L-Alanine + ATP + UDP-N-acetylmuramate -> ADP + H+ + Phosphate + UDP-N-acetylmuramoyl-L-alanine | cytosol | 6.3.2.8 | EGQ80596_1 | -
UDP-N-acetylmuramoyl-L-alanyl-D-glutamate synthetase | ATP + D-Glutamate + UDP-N-acetylmuramoyl-L-alanine -> ADP + H+ + Phosphate + UDP-N-acetylmuramoyl-L-alanyl-D-glutamate | cytosol | 6.3.2.9 | EGQ80598_1 | -
UDP-N-acetylmuramoyl-L-alanyl-D-glutamyl-meso-2,6-diaminopimelate synthetase | Meso-2,6-Diaminoheptanedioate + ATP + UDP-N-acetylmuramoyl-L-alanyl-D-glutamate -> ADP + H+ + Phosphate + UDP-N-acetylmuramoyl-L-alanyl-D-gamma-glutamyl-meso-2,6-diaminopimelate | cytosol | 6.3.2.13 | EGQ72690_1 or EGQ80054_1 or EGQ80055_1 | -
Alpha-D-glucose cytidylyltransferase | CTP + D-Glucose 1-phosphate + H+ <-> Diphosphate + CDP-glucose | cytosol | 2.7.7.33 | EGQ80047_1 | -
CDP glucose 4 6 dehydratase | CDP-glucose -> H2O + CDP-4-dehydro-6-deoxy-D-glucose | cytosol | 4.2.1.45 | - | -
CDP 4 dehydro 6 deoxyglucose reductase | H+ + Nicotinamide adenine dinucleotide - reduced + CDP-4-dehydro-6-deoxy-D-glucose -> H2O + Nicotinamide adenine dinucleotide + CDP-4-dehydro-3-6-dideoxy-D-glucose | cytosol | - | - | -
CDP abequose synthase | H+ + Nicotinamide adenine dinucleotide - reduced + CDP-4-dehydro-3-6-dideoxy-D-glucose -> Nicotinamide adenine dinucleotide + CDP-abequose | cytosol | - | - | -
Abequosyl transferase | CDP-abequose + Undecaprenyl diphosphate galactose-rhamnose-mannose -> CDP + H+ + Undecaprenyl diphosphate galactose-rhamnose-mannose-abequose | cytosol | - | - | -
O-antigen Acetyl-Transferase | Acetyl-CoA + Undecaprenyl diphosphate galactose-rhamnose-mannose-abequose -> Coenzyme A + Undecaprenyl diphosphate galactose-rhamnose-mannose-abequose-acetyl | cytosol | - | - | -
Glucose-1-phosphate thymidylyltransferase | DTTP + D-Glucose 1-phosphate + H+ -> DTDPglucose + Diphosphate | cytosol | 2.7.7.24 | EGQ80047_1 | -
DTDPglucose 4,6-dehydratase | DTDPglucose -> DTDP-4-dehydro-6-deoxy-D-glucose + H2O | cytosol | 4.2.1.46 | EGQ74122_1 | -
DTDP-4-dehydrorhamnose 3,5-epimerase | DTDP-4-dehydro-6-deoxy-D-glucose -> DTDP-4-dehydro-6-deoxy-L-mannose | cytosol | 5.1.3.13 | EGQ78873_1 | -
DTDP-4-dehydrorhamnose reductase | DTDP-4-dehydro-6-deoxy-L-mannose + H+ + Nicotinamide adenine dinucleotide phosphate - reduced -> DTDP-L-rhamnose + Nicotinamide adenine dinucleotide phosphate | cytosol | 1.1.1.133 | EGQ78874_1 | -
Rhamnosyl transferase | DTDP-L-rhamnose + Undecaprenyl diphosphate galactose -> DTDP + H+ + Undecaprenyl diphosphate galactose-rhamnose | cytosol | - | - | -
Mannosyl transferase | GDP-D-mannose + Undecaprenyl diphosphate galactose-rhamnose -> GDP + H+ + Undecaprenyl diphosphate galactose-rhamnose-mannose | cytosol | - | - | -
UTP-glucose-1-phosphate uridylyltransferase (irreversible) | D-Glucose 1-phosphate + H+ + UTP -> Diphosphate + UDPglucose | cytosol | 2.7.7.9 | EGQ79157_1 | -
UDPglucose 6-dehydrogenase | H2O + 2 Nicotinamide adenine dinucleotide + UDPglucose -> 3 H+ + 2 Nicotinamide adenine dinucleotide - reduced + UDP-D-glucuronate | cytosol | 1.1.1.22 | EGQ80021_1 | -
Glutamine-fructose-6-phosphate transaminase | D-Fructose 6-phosphate + L-Glutamine -> D-Glucosamine 6-phosphate + L-Glutamate | cytosol | 2.6.1.16 | EGQ79394_1 | -
Phosphoglucosamine mutase | D-Glucosamine 1-phosphate <-> D-Glucosamine 6-phosphate | cytosol | 5.4.2.10 | EGQ80296_1 | -
Glutamate racemase | D-Glutamate <-> L-Glutamate | cytosol | 5.1.1.3 | EGQ78637_1 or EGQ78722_1 or EGQ78940_1 | -
Mannose-1-phosphate guanylyltransferase (GDP) | GDP + H+ + D-Mannose 1-phosphate -> GDP-D-mannose + Phosphate | cytosol | 2.7.7.22 | - | -
Murein D,D-carboxypeptidase (murein5px4p) (periplasm) | H2O + Two disacharide linked murein units, pentapeptide crosslinked tetrapeptide (A2pm->D-ala) (middle of chain) -> D-Alanine + Two disacharide linked murein units, tetrapeptide corsslinked tetrapeptide (A2pm->D-ala) (middle of chain) | extracellular space | 3.4.16.4 | EGQ79899_1 | -
Murein D,D-carboxypeptidase (murein5px4px4p) (periplasm) | H2O + Three disacharide linked murein units (pentapeptide crosslinked tetrapeptide (A2pm->D-ala) tetrapeptide corsslinked tetrapeptide (A2pm->D-ala)) (middle of chain) -> D-Alanine + Three disacharide linked murein units (tetrapeptide crosslinked tetrapeptide (A2pm->D-ala) & tetrapeptide corsslinked tetrapeptide (A2pm->D-ala)) (middle of chain) | extracellular space | 3.4.16.4 | EGQ79899_1 | -
Murein D,D-carboxypeptidase (murein5p5p) (periplasm) | H2O + Two linked disacharide pentapeptide murein units (uncrosslinked, middle of chain) -> D-Alanine + Two linked disacharide pentapeptide and tetrapeptide murein units (uncrosslinked, middle of chain) | extracellular space | 3.4.16.4 | EGQ79899_1 | -
Murein D,D-carboxypeptidase (murein5p4p) (periplasm) | H2O + Two linked disacharide pentapeptide and tetrapeptide murein units (uncrosslinked, middle of chain) -> D-Alanine + Two linked disacharide tetrapeptide murein units (uncrosslinked, middle of chain) | extracellular space | 3.4.16.4 | EGQ79899_1 | -
Murein D,D-carboxypeptidase (murein5p3p) (periplasm) | H2O + Two linked disacharide pentapeptide and tripeptide murein units (uncrosslinked, middle of chain) -> D-Alanine + Two linked disacharide tetrapeptide and tripeptide murein units (uncrosslinked, middle of chain) | extracellular space | 3.4.16.4 | EGQ79899_1 | -
Undecaprenyl-diphosphatase | H2O + Undecaprenyl diphosphate -> H+ + Phosphate + Undecaprenyl phosphate | cytosol | - | EGQ79609_1 | -
Undecaprenol-phosphate galactosephosphotransferase | 2 H+ + Undecaprenyl phosphate + UDPgalactose -> UMP + Undecaprenyl diphosphate galactose | cytosol | - | - | -
Undecaprenyl phosphate 4-amino-4-deoxy L-arabinose synthase | Undecaprenyl phosphate + Uridine 5''-diphospho-{beta}-4-deoxy-4-amino-L-arabinose -> Undecaprenyl phosphate-4-amino-4-deoxy-L-arabinose + UDP | cytosol | - | EGQ77471_1 | -
Undecaprenyl-diphosphatase (periplasm) | H2O + Undecaprenyl diphosphate -> H+ + Phosphate + Undecaprenyl phosphate | extracellular space | - | EGQ79609_1 | -